AGORA2 Streptococcus agalactiae MRI Z1 199: Galactose metabolism
Organism: Streptococcus agalactiae MRI Z1 199
8 reactions and 9 genes.

reaction | equation | compartment | EC | gene rule | PMID
2-dehydro-3-deoxy-6-phosphogalactonate aldolase | 2-Dehydro-3-deoxy-D-galactonate 6-phosphate <-> Glyceraldehyde 3-phosphate + Pyruvate | cytosol | 4.1.2.21 | SAG0112_RS114450 or folB [WP_000358071.1] | -
Tagatose-bisphosphate aldolase | D-Tagatose 1,6-biphosphate <-> Dihydroxyacetone phosphate + Glyceraldehyde 3-phosphate | cytosol | 4.1.2.40 | SAG0112_RS113185 | -
galactose-6-phosphate isomerase | 6-Phospho-D-galactose <-> D-Tagatose 6-phosphate | cytosol | 5.3.1.26 | SAG0112_RS113170 or SAG0112_RS113175 | -
Galactokinase | ATP + D-Galactose -> ADP + D-galactopyranose 1-phosphate + H+ | cytosol | 2.7.1.6 | - | -
Galactose-1-Phosphate Uridylyltransferase | D-galactopyranose 1-phosphate + H+ + UTP <-> Diphosphate + UDP-D-galactose(2-) | cytosol | 2.7.7.10, 2.7.7.64 | SAG0112_RS113780 | -
UDPglucose 4-Epimerase | UDPglucose <-> UDP-D-galactose(2-) | cytosol | 5.1.3.2 | SAG0112_RS113210 | -
UDPglucose-Hexose-1-Phosphate Uridylyltransferase | D-galactopyranose 1-phosphate + UDPglucose <-> D-Glucose 1-phosphate + UDP-D-galactose(2-) | cytosol | 2.7.7.12 | - | -
UTP-Glucose-1-Phosphate Uridylyltransferase | D-Glucose 1-phosphate + H+ + UTP <-> Diphosphate + UDPglucose | cytosol | 2.7.7.9 | galU [WP_000868271.1] or SAG0112_RS117150 | -

Genes: SAG0112_RS114450, folB, SAG0112_RS113170, SAG0112_RS113175, SAG0112_RS113780, galU, SAG0112_RS117150, SAG0112_RS113185, SAG0112_RS113210